iMK_draft04 (jdtibochab/sensitivityAnalysis): Cofactor and Prosthetic Group Biosynthesis
Organism: an organism or community that the file does not name
18 reactions and 41 genes.
The model file names no subsystems; reactions are grouped by the subsystem or pathway that their identifiers have in BiGG, VMH, KEGG or MetaCyc, so a group may be only a fragment of its pathway.

- S-Adenosyl-L-methionine + 8-Amino-7-oxononanoate <=> S-Adenosyl-4-methylthio-2-oxobutanoate + 7,8-Diaminononanoate in the cytosol. Adenosylmethionine-8-amino-7-oxononanoate transaminase (EC 2.6.1.62), encoded by CylT006378-RA or CylT006381-RA.
- L-Aspartate + O2 => H+ + Hydrogen peroxide + Iminoaspartate in the cytosol. L-aspartate oxidase (EC 1.4.3.16), encoded by CylT013397-RA.
- L-Aspartate + O2 => Hydrogen peroxide + Iminoaspartate in the cytosol. L-aspartate oxidase (EC 1.4.3.16), encoded by CylT013397-RA.
- ATP C10H12N5O13P3 + H+ + Cobinamide <=> Inorganic triphosphate + Adenosyl cobinamide in the cytosol. Cobinamide adenyltransferase (EC 2.5.1.17), encoded by CylT016756-RA.
- ATP C10H12N5O13P3 + H2O + Cob(I)alamin <=> Diphosphate + Phosphate + Adenosylcobalamin in the cytosol. Cob(I)alamin adenosyltransferase (EC 2.5.1.17), encoded by CylT016756-RA.
- Coproporphyrinogen III + 2 H+ + O2 => 2 CO2 + 2 H2O + Protoporphyrinogen IX in the cytosol. Coproporphyrinogen oxidase (O2 required) (EC 1.3.3.3), encoded by CylT006288-RA or CylT007917-RA or CylT011250-RA or CylT013089-RA or CylT021257-RA.
- Coproporphyrinogen III + 2 S-Adenosyl-L-methionine => 2 CO2 + 2 L-Methionine + Protoporphyrinogen IX + 2 5'-Deoxyadenosine in the cytosol. Oxygen Independent coproporphyrinogen-III oxidase (EC 1.3.98.3, 1.3.99.22), encoded by CylT011503-RA.
- S-Adenosyl-L-methionine + 2-Octaprenyl-3-methyl-5-hydroxy-6-methoxy-1,4-benzoquinol => H+ + S-Adenosyl-L-homocysteine + Ubiquinol-8 in the cytosol. 3-Dimethylubiquinonol 3-methyltransferase (EC 2.1.1.64), encoded by CylT007214-RA or CylT011514-RA or CylT013028-RA.
- GTP C10H12N5O14P3 + H2O => Formate + 2-Amino-4-hydroxy-6-(erythro-1,2,3-trihydroxypropyl)dihydropteridine triphosphate in the cytosol. GTP cyclohydrolase I (EC 3.5.4.16), encoded by CylT004338-RA or CylT006018-RA or CylT013139-RA.
- H2O + Isochorismate => Pyruvate + 2,3-Dihydro-2,3-dihydroxybenzoate in the cytosol. Isochorismatase (EC 3.3.2.1), encoded by CylT017063-RA.
- Glyceraldehyde 3-phosphate + H+ + Pyruvate => CO2 + 1-deoxy-D-xylulose 5-phosphate in the cytosol. 1-deoxy-D-xylulose 5-phosphate synthase (EC 2.2.1.7), encoded by CylT004454-RA or CylT004837-RA or CylT004963-RA or CylT006140-RA or CylT007196-RA or CylT011447-RA or CylT013822-RA.
- H2O + NAD+ => AMP C10H12N5O7P + 2 H+ + NMN C11H14N2O8P in the cytosol. NAD diphosphatase (EC 3.6.1.22, 3.6.1.9), encoded by CylT004729-RA or CylT007438-RA or CylT011255-RA or CylT013011-RA.
- H2O + NAD+ => 2 H+ + AMP + NMN C11H14N2O8P in the extracellular space. NAD diphosphatase (extracellular) (EC 3.6.1.22, 3.6.1.9), encoded by CylT004729-RA or CylT007438-RA or CylT011255-RA or CylT013011-RA.
- O-Succinylbenzoyl-CoA => CoA + 1,4-Dihydroxy-2-naphthoate in the cytosol. Naphthoate synthase (EC 4.1.3.36), encoded by CylT004140-RA or CylT006123-RA.
- L-Glutamate + 2-Oxo-3-hydroxy-4-phosphobutanoate <=> 2-Oxoglutarate + O-Phospho-4-hydroxy-L-threonine in the cytosol. O-Phospho-4-hydroxy-L-threonine:2-oxoglutarate aminotransferase (EC 2.6.1.52), encoded by CylT005035-RA or CylT007261-RA or CylT013167-RA or CylT015471-RA.
- H2O + O-Phospho-4-hydroxy-L-threonine => Phosphate + 4-Hydroxy-L-threonine in the cytosol. 4-Hydroxy-L-threonine synthase (EC 4.2.3, 4.2.3.1), encoded by CylT003110-RA or CylT005225-RA or CylT007802-RA or CylT011678-RA or CylT013645-RA.
- 4-(1-D-Ribitylamino)-5-aminouracil + 3,4-dihydroxy-2-butanone 4-phosphate => 2 H2O + Phosphate + 6,7-Dimethyl-8-(1-D-ribityl)lumazine in the cytosol. Riboflavin synthase (EC 2.5.1.78, 2.5.1.9), encoded by CylT006665-RA.
- 2 S-Adenosyl-L-methionine + Uroporphyrinogen III => H+ + 2 S-Adenosyl-L-homocysteine + Dihydrosirohydrochlorin in the cytosol. Uroporphyrinogen methyltransferase (EC 2.1.1.107), encoded by CylT016026-RA.

Genes: CylT003110-RA, CylT005225-RA, CylT007802-RA, CylT011678-RA, CylT013645-RA, CylT006378-RA, CylT006381-RA, CylT013397-RA, CylT016756-RA, CylT006288-RA, CylT007917-RA, CylT011250-RA, CylT013089-RA, CylT021257-RA, CylT011503-RA, CylT007214-RA, CylT011514-RA, CylT013028-RA, CylT004454-RA, CylT004837-RA, CylT004963-RA, CylT006140-RA, CylT007196-RA, CylT011447-RA, CylT013822-RA, CylT004338-RA, CylT006018-RA, CylT013139-RA, CylT017063-RA, CylT004729-RA, CylT007438-RA, CylT011255-RA, CylT013011-RA, CylT004140-RA, CylT006123-RA, CylT005035-RA, CylT007261-RA, CylT013167-RA, CylT015471-RA, CylT006665-RA, CylT016026-RA